1496.3077.PATRIC.KEGGprot.bhi (csbl/cdifficile_diet_interactions): Histidine metabolism
Organism: an organism or community that the file does not name
13 reactions and 21 genes.
The model file names no subsystems; reactions are grouped by the subsystem or pathway that their identifiers have in BiGG, VMH, KEGG or MetaCyc, so a group may be only a fragment of its pathway.
Identifiers like cdf:CD630_15480 are KEGG genes, often of other species, which seem to stand in for this genome's matching genes.

- ATP + PRPP => Phosphoribosyl-ATP + PPi + H+ in the cytosol. Phosphoribosyladenosine Triphosphate:Pyrophosphate Phosphoribosyltransferase (EC 2.4.2.17), encoded by cdf:CD630_15480 or cdc:CD196_1419.
- H2O + Phosphoribosyl-ATP => Phosphoribosyl-AMP + PPi + 2 H+ in the cytosol. Phosphoribosyl-Atp Pyrophosphatase (EC 3.6.1.31), encoded by cdf:CD630_15540.
- H2O + Phosphoribosyl-AMP <=> phosphoribosylformiminoaicar-phosphate in the cytosol. 1-(5-phospho-D-ribosyl)-AMP 1,6-hydrolase (EC 3.5.4.19), encoded by cdf:CD630_15540.
- phosphoribosylformiminoaicar-phosphate <=> phosphoribulosylformimino-AICAR-phosphate in the cytosol. 1-(5-Phosphoribosyl)-5-[(5-Phosphoribosylamino)Methylideneamino]Imidazole-4-Carboxamide Ketol-Isomerase (EC 5.3.1.16), encoded by cdf:CD630_15520.
- phosphoribulosylformimino-AICAR-phosphate + L-Glutamine => D-erythro-imidazol-glycerol-phosphate + L-Glutamate + H+ + AICAR in the cytosol. GLUTAMIDOTRANS-RXN (EC 2.4.2.-, 4.1.3.-, 4.3.2.10), encoded by cdf:CD630_15530 or cdf:CD630_15510.
- imidazole acetol-phosphate + L-Glutamate <=> 2-Oxoglutarate + L-histidinol-phosphate in the cytosol. 5-Amino-2-oxopentanoate:2-oxoglutarate aminotransferase (EC 2.6.1.9), encoded by cdf:CD630_22000 or cdf:CD630_15490 or tep:TepRe1_2041.
- L-histidinol-phosphate + H2O => L-Histidinol + Phosphate in the cytosol. HISTIDPHOS-RXN (EC 3.1.3.15), encoded by meku:HUW50_06775 or cdf:CD630_10690 or cdc:CD196_0683 or pste:PSTEL_21570 or cdf:CD630_21910 or ert:EUR_24750.
- NAD + L-Histidinol <=> NADH + H+ + L-Histidinal in the cytosol. Histidinol dehydrogenase (EC 1.1.1.23), encoded by cdf:CD630_15820.
- L-Histidinal + H2O + NAD <=> L-Histidine + NADH + 2 H+ in the cytosol. Histidinal dehydrogenase (EC 1.1.1.23), encoded by cdf:CD630_15820.
- 5-Formiminotetrahydrofolate + L-Glutamate <=> Tetrahydrofolate + N-Formimino-L-glutamate in the cytosol. 5-Formiminotetrahydrofolate:L-glutamate N-formiminotransferase (EC 2.1.2.5), encoded by bbau:AEM51_01765.
- D-erythro-imidazol-glycerol-phosphate => H2O + imidazole acetol-phosphate in the cytosol. D-erythro-1-(Imidazol-4-yl)glycerol 3-phosphate hydro-lyase (EC 4.2.1.19), encoded by cdf:CD630_15500.
- 4-Imidazolone-5-propanoate + H2O => N-Formimino-L-glutamate in the cytosol. 4-imidazolone-5-propanoate amidohydrolase (EC 3.5.2.7), encoded by abi:Aboo_1291 or tpk:JO40_03860.
- Imidazole acetaldehyde + H2O + NAD <=> 4-Imidazoleacetate + NADH + 2 H+ in the cytosol. Imidazole acetaldehyde:NAD+ oxidoreductase (EC 1.2.1.3), encoded by cdc:CD196_2070.